A KEGG organism pathway
Organism: Thalassospira sp. GO-4 (Prokaryotes > Bacteria > Alphaproteobacteria > Thalassospira) (part 8 of 8)
Projected from a reference pathway through KEGG orthologs, so not all of it need apply to this organism.

Further reactions
R-S-Cysteinylglycine <=> S-Substituted L-cysteine. R-S-Cysteinylglycine + H2O <=> S-Substituted L-cysteine + Glycine (R04951, EC 3.4.11.1, 3.4.11.2, 3.4.13.-). Catalysed by leucyl aminopeptidase: M9H61_01075, M9H61_15620; aminopeptidase N: pepN; dipeptidase D: M9H61_02890.
Glutathione disulfide <=> Glutathione. 2 Glutathione + NADP+ <=> Glutathione disulfide + NADPH + H+ (R00115, EC 1.8.1.7). Catalysed by glutathione reductase (NADPH): gor (M9H61_09460).
Glutathione <=> 5-Oxoproline + Cys-Gly. Glutathione <=> Cys-Gly + 5-Oxoproline (R11861, EC 4.3.2.7). Catalysed by glutathione-specific gamma-glutamylcyclotransferase: M9H61_16615.
Glutathione disulfide <=> Glutathione. Hydrogen peroxide + 2 Glutathione <=> Glutathione disulfide + 2 H2O (R00274, EC 1.11.1.9). Catalysed by glutathione peroxidase: M9H61_04650.
Glutathione disulfide <=> Glutathione. 2 Glutathione + ROOH <=> Glutathione disulfide + H2O + ROH (R12578, EC 1.11.1.27). Catalysed by glutaredoxin/glutathione-dependent peroxiredoxin: M9H61_16825.
Peptide <=> L-Proline. Peptide + H2O <=> L-Proline + Peptide (R00135, EC 3.4.11.5). Catalysed by proline iminopeptidase: pip (M9H61_17210).
(R)-Malate <=> Pyruvate. (R)-Malate + NAD+ <=> Pyruvate + CO2 + NADH + H+ (R00215, EC 1.1.1.83). Catalysed by tartrate dehydrogenase/decarboxylase / D-malate dehydrogenase: M9H61_18805, M9H61_18815.
4-Carboxy-4-hydroxy-2-oxoadipate <=> Oxaloacetate. 4-Carboxy-4-hydroxy-2-oxoadipate <=> Oxaloacetate + Pyruvate (R00350, EC 4.1.3.17). Catalysed by 4-hydroxy-4-methyl-2-oxoglutarate aldolase: M9H61_18855.
4-Hydroxy-2-oxoglutarate <=> Glyoxylate. 4-Hydroxy-2-oxoglutarate <=> Pyruvate + Glyoxylate (R00470, EC 4.1.3.42). Catalysed by 2-dehydro-3-deoxyphosphogluconate aldolase / (4S)-4-hydroxy-2-oxoglutarate aldolase: M9H61_00575.
L-Asparagine <=> L-Aspartate. ATP + L-Aspartate + L-Glutamine + H2O <=> AMP + Diphosphate + L-Asparagine + L-Glutamate (R00578, EC 6.3.5.4). Catalysed by asparagine synthase (glutamine-hydrolysing): asnB (M9H61_07135), asnB (M9H61_17495), asnB (M9H61_19545).
ITP <=> IMP. ITP + H2O <=> IMP + Diphosphate (R00720, EC 3.6.1.66). Catalysed by XTP/dITP diphosphohydrolase: rdgB; nucleoside triphosphate diphosphatase: mazG.
ITP <=> IDP. ATP + IDP <=> ADP + ITP (R00722, EC 2.7.4.6). Catalysed by nucleoside-diphosphate kinase: ndk.
Ethanol <=> Acetaldehyde. Ethanol + NAD+ <=> Acetaldehyde + NADH + H+ (R00754, EC 1.1.1.1). Catalysed by S-(hydroxymethyl)glutathione dehydrogenase / alcohol dehydrogenase: M9H61_16085; alcohol dehydrogenase, propanol-preferring: adhP, M9H61_17950.
D-Sorbitol <=> D-Fructose. D-Sorbitol + NAD+ <=> D-Fructose + NADH + H+ (R00875, EC 1.1.1.-). Catalysed by galactitol 2-dehydrogenase / sorbitol dehydrogenase: M9H61_11465.
D-Ribose <=> D-Ribose 5-phosphate. ATP + D-Ribose <=> ADP + D-Ribose 5-phosphate (R01051, EC 2.7.1.15). Catalysed by ribokinase: rbsK (M9H61_16675).
ADP-ribose <=> D-Ribose 5-phosphate. ADP-ribose + H2O <=> AMP + D-Ribose 5-phosphate (R01054, EC 3.6.1.13, 3.6.1.-). Catalysed by ADP-ribose diphosphatase: M9H61_02875.
O-Acetyl-L-homoserine <=> L-Homocysteine. O-Acetyl-L-homoserine + Hydrogen sulfide <=> L-Homocysteine + Acetate (R01287, EC 2.5.1.49). Catalysed by O-acetylhomoserine (thiol)-lyase: M9H61_04485.
Acyl-[acyl-carrier protein] <=> trans-2,3-Dehydroacyl-[acyl-carrier protein]. Acyl-[acyl-carrier protein] + NADP+ <=> trans-2,3-Dehydroacyl-[acyl-carrier protein] + NADPH + H+ (R01404, EC 1.3.1.10). Catalysed by enoyl-[acyl-carrier protein] reductase I: fabI.
5-Methylcytosine <=> Thymine. 5-Methylcytosine + H2O <=> Thymine + Ammonia (R01411, EC 3.5.4.1). Catalysed by cytosine/creatinine deaminase: M9H61_10360, M9H61_11120.
D-Xylose <=> D-Xylonolactone. D-Xylose + NAD+ <=> D-Xylonolactone + NADH + H+ (R01429, EC 1.1.1.175). Catalysed by D-xylose 1-dehydrogenase: M9H61_05685, M9H61_20485.
Cob(I)alamin <=> Cobamide coenzyme. ATP + Cob(I)alamin <=> Triphosphate + Cobamide coenzyme (R01492, EC 2.5.1.17). Catalysed by cob(I)alamin adenosyltransferase: M9H61_16700; cob(I)alamin adenosyltransferase: cobO.
Deoxycytidine <=> dCMP. dCMP + H2O <=> Deoxycytidine + Orthophosphate (R01664, EC 3.1.3.5). Catalysed by 5'/3'-nucleotidase: surE; 5'-nucleotidase / UDP-sugar diphosphatase: M9H61_03420.
Pyridoxal <=> Pyridoxamine. Pyridoxamine + H2O + Oxygen <=> Pyridoxal + Ammonia + Hydrogen peroxide (R01710, EC 1.4.3.5). Catalysed by pyridoxamine 5'-phosphate oxidase: pdxH.
Pyridoxal <=> Pyridoxine. Pyridoxine + Oxygen <=> Pyridoxal + Hydrogen peroxide (R01711, EC 1.4.3.5). Catalysed by pyridoxamine 5'-phosphate oxidase: pdxH.
(R)-S-Lactoylglutathione <=> (R)-Lactate. (R)-S-Lactoylglutathione + H2O <=> Glutathione + (R)-Lactate (R01736, EC 3.1.2.6). Catalysed by hydroxyacylglutathione hydrolase: gloB (M9H61_17755).
O-Acetyl-L-homoserine <=> L-Homoserine. Acetyl-CoA + L-Homoserine <=> CoA + O-Acetyl-L-homoserine (R01776, EC 2.3.1.31). Catalysed by homoserine O-acetyltransferase/O-succinyltransferase: M9H61_16560.
Quinate <=> 3-Dehydroquinate. Quinate + NAD+ <=> 3-Dehydroquinate + NADH + H+ (R01872, EC 1.1.1.24). Catalysed by quinate/shikimate dehydrogenase (NAD+): M9H61_12715.
D-Glucosamine <=> D-Glucosamine 6-phosphate. ATP + D-Glucosamine <=> ADP + D-Glucosamine 6-phosphate (R01961, EC 2.7.1.8). Catalysed by glucosamine kinase: M9H61_03935.
O-Acetyl-L-homoserine <=> L-Homocysteine. O-Acetyl-L-homoserine + Thiosulfate + Thioredoxin + H+ <=> L-Homocysteine + Sulfite + Thioredoxin disulfide + Acetate (R02026). Catalysed by cystathionine gamma-synthase: M9H61_02655; O-acetylhomoserine (thiol)-lyase: M9H61_04485.
Imidazole-4-acetaldehyde <=> Imidazole-4-acetate. Imidazole-4-acetaldehyde + NAD+ + H2O <=> Imidazole-4-acetate + NADH + H+ (R04065, EC 1.2.1.3). Catalysed by aldehyde dehydrogenase (NAD+): M9H61_04525, M9H61_08740, M9H61_16965.
Nicotinamide-beta-riboside <=> Nicotinamide. Nicotinamide-beta-riboside + Orthophosphate <=> Nicotinamide + alpha-D-Ribose 1-phosphate (R02294, EC 2.4.2.1). Catalysed by purine-nucleoside phosphorylase: M9H61_03450.
Nicotinamide-beta-riboside <=> Nicotinamide D-ribonucleotide. Nicotinamide D-ribonucleotide + H2O <=> Nicotinamide-beta-riboside + Orthophosphate (R02323, EC 3.1.3.5). Catalysed by 5'/3'-nucleotidase: surE; 5'-nucleotidase / UDP-sugar diphosphatase: M9H61_03420.
Nicotinamide D-ribonucleotide <=> NAD+. NAD+ + H2O <=> AMP + Nicotinamide D-ribonucleotide (R00103, EC 3.6.1.22, 3.6.1.9). Catalysed by NAD+ diphosphatase: nudC; nucleoside triphosphate diphosphatase: mazG.
Nicotinamide D-ribonucleotide <=> NAD+. ATP + Nicotinamide D-ribonucleotide <=> Diphosphate + NAD+ (R00137, EC 2.7.7.18). Catalysed by nicotinate-nucleotide adenylyltransferase: M9H61_11185.
Nicotinamide D-ribonucleotide <=> Nicotinate D-ribonucleotide. Nicotinamide D-ribonucleotide + H2O <=> Nicotinate D-ribonucleotide + Ammonia (R02322, EC 3.5.1.42). Catalysed by nicotinamide-nucleotide amidase: M9H61_04695.
Deoxycytidine <=> Deoxyuridine. Deoxycytidine + H2O <=> Deoxyuridine + Ammonia (R02485, EC 3.5.4.5). Catalysed by cytidine deaminase: M9H61_03445.
Deoxyuridine <=> dUMP. ATP + Deoxyuridine <=> ADP + dUMP (R02099, EC 2.7.1.21). Catalysed by thymidine kinase: M9H61_03350.
Deoxyuridine <=> dUMP. dUMP + H2O <=> Deoxyuridine + Orthophosphate (R02102, EC 3.1.3.5). Catalysed by 5'/3'-nucleotidase: surE; 5'-nucleotidase / UDP-sugar diphosphatase: M9H61_03420.
Deoxyuridine <=> Uracil. Deoxyuridine + Orthophosphate <=> Uracil + 2-Deoxy-D-ribose 1-phosphate (R02484, EC 2.4.2.4, 2.4.2.1). Catalysed by thymidine phosphorylase: deoA; purine-nucleoside phosphorylase: M9H61_03450.
(R)-S-Lactoylglutathione <=> Methylglyoxal. (R)-S-Lactoylglutathione <=> Glutathione + Methylglyoxal (R02530, EC 4.4.1.5). Catalysed by lactoylglutathione lyase: M9H61_04820.
beta-D-Fructose 6-phosphate <=> alpha-D-Glucose 6-phosphate. alpha-D-Glucose 6-phosphate <=> beta-D-Fructose 6-phosphate (R02740, EC 5.3.1.9). Catalysed by glucose-6-phosphate isomerase: pgi.
2-Deoxy-D-ribose 1-phosphate <=> 2-Deoxy-D-ribose 5-phosphate (R02749, EC 5.4.2.7). Catalysed by phosphopentomutase: M9H61_04070.
2-Deoxy-D-ribose 5-phosphate <=> D-Glyceraldehyde 3-phosphate. 2-Deoxy-D-ribose 5-phosphate <=> D-Glyceraldehyde 3-phosphate + Acetaldehyde (R01066, EC 4.1.2.4). Catalysed by deoxyribose-phosphate aldolase: deoC (M9H61_04075).
2-Deoxy-D-ribose 5-phosphate <=> Deoxyribose. 2-Deoxy-D-ribose 5-phosphate + ADP <=> Deoxyribose + ATP (R02750, EC 2.7.1.15). Catalysed by ribokinase: rbsK.
3-Oxoacyl-[acyl-carrier protein] <=> (3R)-3-Hydroxyacyl-[acyl-carrier protein]. (3R)-3-Hydroxyacyl-[acyl-carrier protein] + NADP+ <=> 3-Oxoacyl-[acyl-carrier protein] + NADPH + H+ (R02767, EC 1.1.1.100). Catalysed by 3-oxoacyl-[acyl-carrier protein] reductase: fabG, M9H61_07255, M9H61_14015.
(3R)-3-Hydroxyacyl-[acyl-carrier protein] <=> trans-2,3-Dehydroacyl-[acyl-carrier protein]. (3R)-3-Hydroxyacyl-[acyl-carrier protein] <=> trans-2,3-Dehydroacyl-[acyl-carrier protein] + H2O (R10208, EC 4.2.1.59). Catalysed by 3-hydroxyacyl-[acyl-carrier-protein] dehydratase: fabZ.
UDP-N-acetylmuramoyl-L-alanine <=> UDP-N-acetylmuramoyl-L-alanyl-D-glutamate. ATP + UDP-N-acetylmuramoyl-L-alanine + D-Glutamate <=> ADP + Orthophosphate + UDP-N-acetylmuramoyl-L-alanyl-D-glutamate (R02783, EC 6.3.2.9). Catalysed by UDP-N-acetylmuramoylalanine--D-glutamate ligase: murD (M9H61_19155).
UDP-N-acetylmuramoyl-L-alanyl-gamma-D-glutamyl-L-lysine <=> UDPMurNAc(oyl-L-Ala-D-gamma-Glu-L-Lys-D-Ala-D-Ala). ATP + UDP-N-acetylmuramoyl-L-alanyl-gamma-D-glutamyl-L-lysine + D-Alanyl-D-alanine <=> ADP + Orthophosphate + UDPMurNAc(oyl-L-Ala-D-gamma-Glu-L-Lys-D-Ala-D-Ala) (R04573, EC 6.3.2.10). Catalysed by UDP-N-acetylmuramoyl-tripeptide--D-alanyl-D-alanine ligase: murF.
UDPMurNAc(oyl-L-Ala-D-gamma-Glu-L-Lys-D-Ala-D-Ala) <=> MurAc(oyl-L-Ala-D-gamma-Glu-L-Lys-D-Ala-D-Ala)-diphospho-undecaprenol. UDPMurNAc(oyl-L-Ala-D-gamma-Glu-L-Lys-D-Ala-D-Ala) + di-trans,poly-cis-Undecaprenyl phosphate <=> UMP + MurAc(oyl-L-Ala-D-gamma-Glu-L-Lys-D-Ala-D-Ala)-diphospho-undecaprenol (R05629, EC 2.7.8.13). Catalysed by phospho-N-acetylmuramoyl-pentapeptide-transferase: mraY.
MurAc(oyl-L-Ala-D-gamma-Glu-L-Lys-D-Ala-D-Ala)-diphospho-undecaprenol <=> Undecaprenyl-diphospho-N-acetylmuramoyl-(N-acetylglucosamine)-L-alanyl-gamma-D-glutamyl-L-lysyl-D-alanyl-D-alanine. MurAc(oyl-L-Ala-D-gamma-Glu-L-Lys-D-Ala-D-Ala)-diphospho-undecaprenol + UDP-N-acetyl-alpha-D-glucosamine <=> Undecaprenyl-diphospho-N-acetylmuramoyl-(N-acetylglucosamine)-L-alanyl-gamma-D-glutamyl-L-lysyl-D-alanyl-D-alanine + UDP (R05662, EC 2.4.1.227). Catalysed by UDP-N-acetylglucosamine--N-acetylmuramyl-(pentapeptide) pyrophosphoryl-undecaprenol N-acetylglucosamine transferase: murG.
XTP <=> Xanthosine 5'-phosphate. XTP + H2O <=> Xanthosine 5'-phosphate + Diphosphate (R02720, EC 3.6.1.66). Catalysed by XTP/dITP diphosphohydrolase: rdgB.
Pantetheine <=> Pantetheine 4'-phosphate. ATP + Pantetheine <=> ADP + Pantetheine 4'-phosphate (R02971, EC 2.7.1.33). Catalysed by type III pantothenate kinase: M9H61_04940.
3-Mercaptolactate <=> Mercaptopyruvate. 3-Mercaptolactate + NAD+ <=> Mercaptopyruvate + NADH + H+ (R03104, EC 1.1.1.27). Catalysed by L-lactate dehydrogenase: M9H61_12065.
UDP-N-acetylmuramoyl-L-alanine <=> UDP-N-acetylmuramate. ATP + UDP-N-acetylmuramate + L-Alanine <=> ADP + Orthophosphate + UDP-N-acetylmuramoyl-L-alanine (R03193, EC 6.3.2.8). Catalysed by UDP-N-acetylmuramate--alanine ligase: murC (M9H61_19140).
O-Acetyl-L-homoserine <=> L-Cystathionine. O-Acetyl-L-homoserine + L-Cysteine <=> L-Cystathionine + Acetate (R03217, EC 2.5.1.48). Catalysed by cystathionine gamma-synthase: M9H61_02655.
4-Trimethylammoniobutanal <=> 4-Trimethylammoniobutanoate. 4-Trimethylammoniobutanal + NAD+ + H2O <=> 4-Trimethylammoniobutanoate + NADH + H+ (R03283, EC 1.2.1.3). Catalysed by aldehyde dehydrogenase (NAD+): M9H61_04525, M9H61_08740, M9H61_16965.
2-Carboxy-2,5-dihydro-5-oxofuran-2-acetate <=> 3-Carboxy-cis,cis-muconate (R03307, EC 5.5.1.2). Catalysed by 3-carboxy-cis,cis-muconate cycloisomerase: M9H61_05445, M9H61_15315.
3-Carboxy-cis,cis-muconate <=> 3,4-Dihydroxybenzoate. 3,4-Dihydroxybenzoate + Oxygen <=> 3-Carboxy-cis,cis-muconate (R01631, EC 1.13.11.3). Catalysed by protocatechuate 3,4-dioxygenase, alpha subunit: pcaG (M9H61_05465), pcaG (M9H61_11950); protocatechuate 3,4-dioxygenase, beta subunit: pcaH (M9H61_05470), pcaH (M9H61_11955).
2-Carboxy-2,5-dihydro-5-oxofuran-2-acetate <=> 2-Oxo-2,3-dihydrofuran-5-acetate. 2-Carboxy-2,5-dihydro-5-oxofuran-2-acetate <=> 2-Oxo-2,3-dihydrofuran-5-acetate + CO2 (R03470, EC 4.1.1.44). Catalysed by 4-carboxymuconolactone decarboxylase: pcaC (M9H61_05475), M9H61_06145.
2',3'-Cyclic AMP <=> 3'-AMP. 2',3'-Cyclic AMP + H2O <=> 3'-AMP (R03537, EC 3.1.4.16). Catalysed by 2',3'-cyclic-nucleotide 2'-phosphodiesterase / 3'-nucleotidase: M9H61_17320; 2',3'-cyclic-nucleotide 2'-phosphodiesterase: M9H61_01735.
3'-AMP <=> Adenosine. 3'-AMP + H2O <=> Adenosine + Orthophosphate (R01562, EC 3.1.3.6). Catalysed by 2',3'-cyclic-nucleotide 2'-phosphodiesterase / 3'-nucleotidase: M9H61_17320; 5'/3'-nucleotidase: surE.
2',3'-Cyclic UMP <=> 3'-UMP. 2',3'-Cyclic UMP + H2O <=> 3'-UMP (R03538, EC 3.1.4.16). Catalysed by 2',3'-cyclic-nucleotide 2'-phosphodiesterase / 3'-nucleotidase: M9H61_17320; 2',3'-cyclic-nucleotide 2'-phosphodiesterase: M9H61_01735.
3'-UMP <=> Uridine. 3'-UMP + H2O <=> Uridine + Orthophosphate (R01877, EC 3.1.3.6). Catalysed by 2',3'-cyclic-nucleotide 2'-phosphodiesterase / 3'-nucleotidase: M9H61_17320; 5'/3'-nucleotidase: surE.
Cyanate <=> Carbamate. Cyanate + H+ + HCO3- <=> CO2 + Carbamate (R03546, EC 4.2.1.104). Catalysed by cyanate lyase: cynS (M9H61_16730).
Carbamate <=> Carbamoyl phosphate. ATP + Carbamate <=> ADP + Carbamoyl phosphate (R01395, EC 6.3.5.5). Catalysed by carbamoyl-phosphate synthase large subunit: carB; carbamoyl-phosphate synthase small subunit: carA.
D-Allose 6-phosphate <=> D-Allulose 6-phosphate (R09030, EC 5.3.1.6). Catalysed by ribose 5-phosphate isomerase B: rpiB.
Phylloquinone <=> Phylloquinol. Phylloquinone + NADH + H+ <=> Phylloquinol + NAD+ (R03816, EC 1.6.5.2). Catalysed by NAD(P)H dehydrogenase (quinone): wrbA; NAD(P)H dehydrogenase (quinone): M9H61_01220.
Glutaminyl-tRNA <=> L-Glutamyl-tRNA(Gln). Glutaminyl-tRNA + L-Glutamate + Orthophosphate + ADP <=> L-Glutamyl-tRNA(Gln) + L-Glutamine + ATP + H2O (R03905, EC 6.3.5.7). Catalysed by aspartyl-tRNA(Asn)/glutamyl-tRNA(Gln) amidotransferase subunit A: gatA (M9H61_03325), M9H61_18035; aspartyl-tRNA(Asn)/glutamyl-tRNA(Gln) amidotransferase subunit B: gatB (M9H61_03330); aspartyl-tRNA(Asn)/glutamyl-tRNA(Gln) amidotransferase subunit C: gatC (M9H61_03320).
2',3'-Cyclic CMP <=> 3'-CMP. 2',3'-Cyclic CMP + H2O <=> 3'-CMP (R03929, EC 3.1.4.16). Catalysed by 2',3'-cyclic-nucleotide 2'-phosphodiesterase / 3'-nucleotidase: M9H61_17320; 2',3'-cyclic-nucleotide 2'-phosphodiesterase: M9H61_01735.
3'-CMP <=> Cytidine. 3'-CMP + H2O <=> Cytidine + Orthophosphate (R02370, EC 3.1.3.6). Catalysed by 2',3'-cyclic-nucleotide 2'-phosphodiesterase / 3'-nucleotidase: M9H61_17320; 5'/3'-nucleotidase: surE.
2-Hydroxyglutarate <=> 2-Hydroxyglutaryl-CoA. Acetyl-CoA + 2-Hydroxyglutarate <=> Acetate + 2-Hydroxyglutaryl-CoA (R04000, EC 2.8.3.12). Catalysed by glutaconate CoA-transferase, subunit B: M9H61_05455.
3-Hydroxyisovaleryl-CoA <=> 3-Methylcrotonyl-CoA. 3-Hydroxyisovaleryl-CoA <=> 3-Methylcrotonyl-CoA + H2O (R04137, EC 4.2.1.17). Catalysed by enoyl-CoA hydratase: M9H61_13235.
(2S,3S)-3-Hydroxy-2-methylbutanoyl-CoA <=> 2-Methylbut-2-enoyl-CoA. (2S,3S)-3-Hydroxy-2-methylbutanoyl-CoA <=> 2-Methylbut-2-enoyl-CoA + H2O (R04204, EC 4.2.1.17). Catalysed by enoyl-CoA hydratase: M9H61_13235.
2-Methylbut-2-enoyl-CoA <=> (S)-2-Methylbutanoyl-CoA. (S)-2-Methylbutanoyl-CoA + Acceptor <=> 2-Methylbut-2-enoyl-CoA + Reduced acceptor (R03172, EC 1.3.8.1). Catalysed by butyryl-CoA dehydrogenase: M9H61_15760.
2-Pyrone-4,6-dicarboxylate <=> (1E)-4-Oxobut-1-ene-1,2,4-tricarboxylate. 2-Pyrone-4,6-dicarboxylate + H2O <=> (1E)-4-Oxobut-1-ene-1,2,4-tricarboxylate (R04277, EC 3.1.1.57). Catalysed by 2-pyrone-4,6-dicarboxylate lactonase: M9H61_06140, M9H61_18830.
(1E)-4-Oxobut-1-ene-1,2,4-tricarboxylate <=> (1E,3E)-4-Hydroxybuta-1,3-diene-1,2,4-tricarboxylate (R07839, EC 5.3.2.8). Catalysed by 4-oxalomesaconate tautomerase: M9H61_18850.
4-Carboxy-4-hydroxy-2-oxoadipate <=> (1E)-4-Oxobut-1-ene-1,2,4-tricarboxylate. 4-Carboxy-4-hydroxy-2-oxoadipate <=> (1E)-4-Oxobut-1-ene-1,2,4-tricarboxylate + H2O (R04478, EC 4.2.1.83). Catalysed by 4-oxalomesaconate hydratase: M9H61_18860.
5-Hydroxyindoleacetaldehyde <=> 5-Hydroxyindoleacetate. 5-Hydroxyindoleacetaldehyde + NAD+ + H2O <=> 5-Hydroxyindoleacetate + H+ + NADH (R04903, EC 1.2.1.3). Catalysed by aldehyde dehydrogenase (NAD+): M9H61_04525, M9H61_08740, M9H61_16965.
L-Selenocysteine <=> L-Selenocystathionine. O-Phosphorylhomoserine + L-Selenocysteine <=> L-Selenocystathionine + Orthophosphate (R04944, EC 2.5.1.48). Catalysed by cystathionine gamma-synthase: M9H61_02655.
L-Selenocystathionine <=> Selenohomocysteine. L-Selenocystathionine + H2O <=> Selenohomocysteine + Ammonia + Pyruvate (R04941, EC 4.4.1.13). Catalysed by cysteine-S-conjugate beta-lyase: metC.
Selenohomocysteine <=> L-Selenomethionine. Selenohomocysteine + 5-Methyltetrahydropteroyltri-L-glutamate <=> L-Selenomethionine + Tetrahydropteroyltri-L-glutamate (R09365, EC 2.1.1.13). Catalysed by 5-methyltetrahydrofolate--homocysteine methyltransferase: metH.
L-Selenomethionine <=> Methaneselenol. L-Selenomethionine + H2O <=> Methaneselenol + Ammonia + 2-Oxobutanoate (R04770, EC 4.4.1.11). Catalysed by methionine-gamma-lyase: M9H61_16145.
L-Selenomethionine <=> Selenomethionyl-tRNA(Met). ATP + L-Selenomethionine + tRNA(Met) <=> AMP + Diphosphate + Selenomethionyl-tRNA(Met) (R04773, EC 6.1.1.10). Catalysed by methionyl-tRNA synthetase: metG (M9H61_04165).
L-Selenocysteine <=> L-Selenocystathionine. O-Succinyl-L-homoserine + L-Selenocysteine <=> L-Selenocystathionine + Succinate (R04946, EC 2.5.1.48). Catalysed by cystathionine gamma-synthase: M9H61_02655.
2',3'-Cyclic GMP <=> Guanosine 3'-phosphate. 2',3'-Cyclic GMP + H2O <=> Guanosine 3'-phosphate (R05135, EC 3.1.4.16). Catalysed by 2',3'-cyclic-nucleotide 2'-phosphodiesterase / 3'-nucleotidase: M9H61_17320; 2',3'-cyclic-nucleotide 2'-phosphodiesterase: M9H61_01735.
Guanosine 3'-phosphate <=> Guanosine. Guanosine 3'-phosphate + H2O <=> Guanosine + Orthophosphate (R02148, EC 3.1.3.6). Catalysed by 2',3'-cyclic-nucleotide 2'-phosphodiesterase / 3'-nucleotidase: M9H61_17320; 5'/3'-nucleotidase: surE.
trans-3-Chloroacrylic acid <=> trans-3-Chloroallyl aldehyde. trans-3-Chloroallyl aldehyde + H2O <=> trans-3-Chloroacrylic acid + 2 H+ (R05237, EC 1.2.1.3). Catalysed by aldehyde dehydrogenase (NAD+): M9H61_04525, M9H61_08740, M9H61_16965.
trans-3-Chloroallyl aldehyde <=> trans-3-Chloro-2-propene-1-ol. trans-3-Chloro-2-propene-1-ol + NAD+ <=> trans-3-Chloroallyl aldehyde + NADH + H+ (R05233, EC 1.1.1.1). Catalysed by S-(hydroxymethyl)glutathione dehydrogenase / alcohol dehydrogenase: M9H61_16085; alcohol dehydrogenase, propanol-preferring: adhP, M9H61_17950.
cis-3-Chloroacrylic acid <=> cis-3-Chloroallyl aldehyde. cis-3-Chloroallyl aldehyde + H2O <=> cis-3-Chloroacrylic acid + 2 H+ (R05238, EC 1.2.1.3). Catalysed by aldehyde dehydrogenase (NAD+): M9H61_04525, M9H61_08740, M9H61_16965.
cis-3-Chloroallyl aldehyde <=> cis-3-Chloro-2-propene-1-ol. cis-3-Chloro-2-propene-1-ol + NAD+ <=> cis-3-Chloroallyl aldehyde + NADH + H+ (R05234, EC 1.1.1.1). Catalysed by S-(hydroxymethyl)glutathione dehydrogenase / alcohol dehydrogenase: M9H61_16085; alcohol dehydrogenase, propanol-preferring: adhP, M9H61_17950.
Chloroacetic acid <=> Chloroacetaldehyde. Chloroacetaldehyde + NAD+ + H2O <=> Chloroacetic acid + NADH + H+ (R05286, EC 1.2.1.3). Catalysed by aldehyde dehydrogenase (NAD+): M9H61_04525, M9H61_08740, M9H61_16965.
Chloroacetic acid <=> Glycolate. Chloroacetic acid + H2O <=> Glycolate + Hydrochloric acid (R05287, EC 3.8.1.2). Catalysed by 2-haloacid dehalogenase: M9H61_04675.
2-Chloromaleylacetate <=> 2-Maleylacetate. 2-Chloromaleylacetate + NADH <=> 2-Maleylacetate + NAD+ + Cl- (R05355, EC 1.3.1.32). Catalysed by maleylacetate reductase: M9H61_10670.
cis-2-Chloro-4-carboxymethylenebut-2-en-1,4-olide <=> 2-Chloromaleylacetate. cis-2-Chloro-4-carboxymethylenebut-2-en-1,4-olide + H2O <=> 2-Chloromaleylacetate (R05511, EC 3.1.1.45). Catalysed by carboxymethylenebutenolidase: M9H61_20620.
Cobalt-precorrin 3 <=> Cobalt-precorrin 4. Cobalt-precorrin 3 + S-Adenosyl-L-methionine <=> Cobalt-precorrin 4 + S-Adenosyl-L-homocysteine (R05809, EC 2.1.1.131). Catalysed by cobalt-precorrin 5A hydrolase / cobalt-factor III methyltransferase / precorrin-3B C17-methyltransferase: cobJ.
L-Allothreonine <=> Glycine. L-Allothreonine <=> Glycine + Acetaldehyde (R06171, EC 4.1.2.48). Catalysed by threonine aldolase: M9H61_09510, M9H61_09515.
(R,R)-Tartaric acid <=> 2-Hydroxy-3-oxosuccinate. (R,R)-Tartaric acid + NAD+ <=> 2-Hydroxy-3-oxosuccinate + NADH + H+ (R06180, EC 1.1.1.93). Catalysed by tartrate dehydrogenase/decarboxylase / D-malate dehydrogenase: M9H61_18805, M9H61_18815.
4-Fluoromuconolactone <=> 2-Maleylacetate. 4-Fluoromuconolactone + H2O <=> 2-Maleylacetate + Hydrofluoric acid (R08121, EC 3.1.1.45). Catalysed by carboxymethylenebutenolidase: M9H61_20620.
Linamarin <=> Acetone cyanohydrin. Linamarin + H2O <=> Acetone cyanohydrin + beta-D-Glucose (R10040, EC 3.2.1.21). Catalysed by beta-glucosidase: M9H61_13850.
2-Dehydro-3-deoxy-L-fuconate <=> 2,4-Diketo-3-deoxy-L-fuconate. 2-Dehydro-3-deoxy-L-fuconate + NAD+ <=> 2,4-Diketo-3-deoxy-L-fuconate + NADH + H+ (R10690, EC 1.1.1.434). Catalysed by 2-dehydro-3-deoxy-L-fuconate 4-dehydrogenase: M9H61_18765.
(S)-2-Aminobutanoate <=> 2-Oxobutanoate. (S)-2-Aminobutanoate + 2-Oxoglutarate <=> 2-Oxobutanoate + L-Glutamate (R10991, EC 2.6.1.42). Catalysed by branched-chain amino acid aminotransferase: M9H61_03750, M9H61_08080, M9H61_17820.
(S)-2-Aminobutanoate <=> gamma-L-Glutamyl-L-2-aminobutyrate. ATP + L-Glutamate + (S)-2-Aminobutanoate <=> ADP + Orthophosphate + gamma-L-Glutamyl-L-2-aminobutyrate (R10993, EC 6.3.2.2). Catalysed by glutamate---cysteine ligase: M9H61_09605.
gamma-L-Glutamyl-L-2-aminobutyrate <=> Ophthalmate. ATP + gamma-L-Glutamyl-L-2-aminobutyrate + Glycine <=> ADP + Orthophosphate + Ophthalmate (R10994, EC 6.3.2.3). Catalysed by glutathione synthase: gshB.
Oxamate <=> Oxalate. Oxamate + H2O <=> Oxalate + Ammonia (R11617, EC 3.5.1.126). Catalysed by oxamate amidohydrolase: M9H61_05730.
H. pylori KDO2-lipid IVA <=> Stearoyl-KDO2-lipid IVA. Octadecanoyl-[acyl-carrier protein] + H. pylori KDO2-lipid IVA <=> Stearoyl-KDO2-lipid IVA + Acyl-carrier protein (R12193, EC 2.3.1.-). Catalysed by Kdo2-lipid IVA lauroyltransferase/acyltransferase: M9H61_09710.
Acyl-[acyl-carrier protein] <=> Acyl phosphate. Acyl-[acyl-carrier protein] + Orthophosphate <=> Acyl phosphate + Acyl-carrier protein (R12240, EC 2.3.1.274). Catalysed by phosphate acyltransferase: plsX (M9H61_04365).
Daidzin <=> Daidzein. Daidzin + H2O <=> Daidzein + beta-D-Glucose (R13051, EC 3.2.1.21). Catalysed by beta-glucosidase: M9H61_13850.
Acyl-[acyl-carrier protein] + Malonyl-[acyl-carrier protein] <=> 3-Oxoacyl-[acyl-carrier protein] + CO2 + Acyl-carrier protein (R02768, EC 2.3.1.179, 2.3.1.41). Catalysed by 3-oxoacyl-[acyl-carrier-protein] synthase I: M9H61_10590; 3-oxoacyl-[acyl-carrier-protein] synthase II: fabF, M9H61_10605.

Other genes on the map
ccoN (M9H61_11315): (GenBank) cytochrome-c oxidase, cbb3-type subunit I [K00404; EC 7.1.1.9]
ccoO (M9H61_11320): (GenBank) cytochrome-c oxidase, cbb3-type subunit II [K00405]
ccoP (M9H61_11330): (GenBank) cytochrome-c oxidase, cbb3-type subunit III [K00406]
petA (M9H61_17785): (GenBank) ubiquinol-cytochrome c reductase iron-sulfur subunit [K00411; EC 7.1.1.8]
M9H61_17780: cytochrome b N-terminal domain-containing protein [K00412]
M9H61_17775: cytochrome c1 [K00413]
M9H61_11045: hypothetical protein [K02109]
atpA (M9H61_11690): (GenBank) F0F1 ATP synthase subunit alpha [K02111; EC 7.1.2.2, 7.2.2.1]
atpD (M9H61_11680): (GenBank) F0F1 ATP synthase subunit beta [K02112; EC 7.1.2.2, 7.2.2.1]
M9H61_11695: F0F1 ATP synthase subunit delta [K02113]
atpC (M9H61_11675): (GenBank) ATP synthase F1 subunit epsilon [K02114]
M9H61_11685: F0F1 ATP synthase subunit gamma [K02115]
M9H61_16865: cytochrome c oxidase assembly protein [K02258]
ctaD (M9H61_16850): (GenBank) cytochrome c oxidase subunit I [K02274; EC 7.1.1.9]
coxB (M9H61_16845): (GenBank) cytochrome c oxidase subunit II [K02275; EC 7.1.1.9]
M9H61_16870: cytochrome c oxidase subunit 3 [K02276; EC 7.1.1.9]
cyoC (M9H61_00180): (GenBank) cytochrome o ubiquinol oxidase subunit III [K02299]
M9H61_00185: cytochrome o ubiquinol oxidase subunit IV [K02300]
M9H61_19175: penicillin-binding protein 2 [K03587; EC 3.4.16.4]
M9H61_01585: NAD(P)/FAD-dependent oxidoreductase [K03885; EC 1.6.5.9]
M9H61_06360: penicillin-binding protein 1A [K05366; EC 2.4.99.28, 3.4.16.4]
M9H61_13040: PBP1A family penicillin-binding protein [K05366; EC 2.4.99.28, 3.4.16.4]
M9H61_13045: penicillin-binding protein [K05366; EC 2.4.99.28, 3.4.16.4]
mrdA (M9H61_00340): (GenBank) penicillin-binding protein 2 [K05515; EC 3.4.16.4]
M9H61_04150: D-alanyl-D-alanine carboxypeptidase [K07258; EC 3.4.16.4]
M9H61_06485: D-alanyl-D-alanine carboxypeptidase [K07258; EC 3.4.16.4]
M9H61_15700: cytochrome c family protein [K08738]
M9H61_18325: cytochrome c family protein [K08738]
M9H61_19445: c-type cytochrome [K08738]
M9H61_18185: SCP2 sterol-binding domain-containing protein [K24843]
M9H61_13310: fumarylacetoacetate hydrolase family protein [K29029; EC 5.3.2.2]
M9H61_02425: alpha-hydroxy-acid oxidizing protein [K29125; EC 1.1.5.15]

The pathway described above: Metabolic pathways - Thalassospira sp. GO-4
KEGG pathway thgo01100

Modules complete in this genome
Valine/isoleucine biosynthesis, pyruvate => valine / 2-oxobutanoate => isoleucine (M00019)
Serine biosynthesis, glycerate-3P => serine (M00020)
Cysteine biosynthesis, serine => cysteine (M00021)
Shikimate pathway, phosphoenolpyruvate + erythrose-4P => chorismate (M00022)
Tryptophan biosynthesis, chorismate => tryptophan (M00023)
Tetrahydrofolate biosynthesis, GTP => THF (M00126)
Histidine biosynthesis, PRPP => histidine (M00026)
Ornithine biosynthesis, glutamate => ornithine (M00028)
Pyrimidine degradation, uracil => beta-alanine, thymine => 3-aminoisobutanoate (M00046)
De novo purine biosynthesis, PRPP + glutamine => IMP (M00048)
Adenine ribonucleotide biosynthesis, IMP => ADP,ATP (M00049)
Guanine ribonucleotide biosynthesis, IMP => GDP,GTP (M00050)
Pyrimidine ribonucleotide biosynthesis, UMP => UDP/UTP,CDP/CTP (M00052)
Ectoine biosynthesis, aspartate => ectoine (M00033)
Deoxyribonucleotide biosynthesis, ADP/GDP/CDP/UDP => dATP/dGTP/dCTP/dUTP (M00053)
beta-Oxidation, acyl-CoA synthesis (M00086)
ADP-LDmanHep biosynthesis, sedoheptulose-7P => ADP-LDmanHep (M00064)
Histidine degradation, histidine => N-formiminoglutamate => glutamate (M00045)
NADH:quinone oxidoreductase, prokaryotes (M00144)
Succinate dehydrogenase, prokaryotes (M00149)
Citrate cycle, first carbon oxidation, oxaloacetate => 2-oxoglutarate (M00010)
Citrate cycle, second carbon oxidation, 2-oxoglutarate => oxaloacetate (M00011)
Glycolysis, core module involving three-carbon compounds (M00002)
Gluconeogenesis, oxaloacetate => fructose-6P (M00003)
PRPP biosynthesis, ribose-5P => PRPP (M00005)
Glycolysis (Embden-Meyerhof pathway), glucose => pyruvate (M00001)
NAD biosynthesis, aspartate => quinolinate => NAD (M00115)
Glutathione biosynthesis, glutamate => glutathione (M00118)
Pentose phosphate pathway, non-oxidative phase, fructose-6P => ribose-5P (M00007)
Entner-Doudoroff pathway, glucose-6P => glyceraldehyde-3P + pyruvate (M00008)
Citrate cycle (TCA cycle, Krebs cycle) (M00009)
Proline biosynthesis, glutamate => proline (M00015)
Lysine biosynthesis, succinyl-DAP pathway, aspartate => lysine (M00016)
Methionine biosynthesis, aspartate => homoserine => methionine (M00017)
Threonine biosynthesis, aspartate => homoserine => threonine (M00018)
Coenzyme A biosynthesis, pantothenate => CoA (M00120)
Cobalamin biosynthesis, cobyrinate a,c-diamide => cobalamin (M00122)
Propanoyl-CoA metabolism, propanoyl-CoA => succinyl-CoA (M00741)
Cytochrome bc1 complex respiratory unit (M00151)
Cytochrome c oxidase, prokaryotes (M00155)
Betaine biosynthesis, choline => betaine (M00555)
Glycine cleavage system (M00621)
Cytochrome o ubiquinol oxidase (M00417)
Assimilatory nitrate reduction, nitrate => ammonia (M00531)
Isoleucine biosynthesis, threonine => 2-oxobutanoate => isoleucine (M00570)
F-type ATPase, prokaryotes and chloroplasts (M00157)
Leucine biosynthesis, 2-oxoisovalerate => 2-oxoisocaproate (M00432)
Fatty acid biosynthesis, initiation (M00082)
Fatty acid biosynthesis, elongation (M00083)
Pyruvate oxidation, pyruvate => acetyl-CoA (M00307)
Phthalate degradation, phthalate => protocatechuate (M00623)
beta-Oxidation (M00087)
Phosphatidylethanolamine (PE) biosynthesis, PA => PS => PE (M00093)
CAM (Crassulacean acid metabolism), light (M00169)
Arginine biosynthesis, ornithine => arginine (M00844)
dTDP-L-Rha biosynthesis, Glc-1P => dTDP-L-Rha (M00793)
Lipoic acid biosynthesis, plants and bacteria, octanoyl-ACP => dihydrolipoyl-E2/H (M00881)
Molybdenum cofactor biosynthesis, GTP => molybdenum cofactor (M00880)
Pyrimidine deoxyribonucleotide biosynthesis, UDP => dTTP (M00938)
Proline degradation, proline => glutamate (M00970)
Guanine ribonucleotide degradation, GMP => Urate (M00959)
UDP-GlcNAc biosynthesis, prokaryotes, Fru-6P => UDP-GlcNAc (M00909)
Adenine ribonucleotide degradation, AMP => Urate (M00958)
Ectoine degradation, ectoine => aspartate (M00919)
Thiamine salvage pathway, HMP/HET => TMP (M00899)
UDP-MurNAc biosynthesis, Fru-6P => UDP-MurNAc (M00995)
PreQ1 biosynthesis, GTP => 7-Aminomethyl-7-deazaguanine (M00988)
UDP-GlcA/GalA biosynthesis, UDP-Glc => UDP-GlcA => UDP-GalA (M00999)
